Cardiolipin Biosynthesis CL(i-13:0/i-21:0/22:0/22:0) (SMP0485007)

Organism: Homo sapiens
Category: Metabolite Pathway / Metabolic

Reactions among these elements
1. Dihydroxyacetone phosphate + NADH => Glycerol 3-phosphate + NAD; catalysed by Glycerol-3-phosphate dehydrogenase [NAD(+)], cytoplasmic (GPD1)
2. Isotridecanoyl-CoA + Glycerol 3-phosphate => Coenzyme A + LysoPA(i-13:0/0:0); catalysed by Glycerol-3-phosphate acyltransferase (GPAM)
3. LysoPA(i-13:0/0:0) + Isoheneicosanoyl-CoA => PA(i-13:0/i-21:0) + Coenzyme A; catalysed by 1-Acyl-sn-glycerol-3-phosphate acyltransferase epsilon (AGPAT5)
4. Cytidine triphosphate + PA(i-13:0/i-21:0) => Pyrophosphate + CDP-DG(i-13:0/i-21:0); catalysed by Phosphatidate cytidylyltransferase 2 (CDS2)
5. CDP-DG(i-13:0/i-21:0) + Glycerol 3-phosphate => PGP(i-13:0/i-21:0) + Cytidine monophosphate; catalysed by CDP-diacylglycerol--glycerol-3-phosphate 3-phosphatidyltransferase, mitochondrial (PGS1)

Proteins
Glycerol-3-phosphate dehydrogenase [NAD(+)], cytoplasmic (GPD1, P21695); 1-Acyl-sn-glycerol-3-phosphate acyltransferase epsilon (AGPAT5, Q9NUQ2); Phosphatidate cytidylyltransferase 2 (CDS2, O95674); CDP-diacylglycerol--glycerol-3-phosphate 3-phosphatidyltransferase, mitochondrial (PGS1, Q32NB8); Phosphatidylglycerophosphatase and protein-tyrosine phosphatase 1 (PTPMT1, Q8WUK0); Cardiolipin synthase (CRLS1, Q9UJA2); Glycerol-3-phosphate acyltransferase

Genes in the diagram
GPAM

Metabolites
CDP-DG(22:0/22:0); CDP-DG(i-13:0/i-21:0); Coenzyme A; Cytidine monophosphate; Cytidine triphosphate; Dihydroxyacetone phosphate; Glycerol 3-phosphate; Hydrogen Ion; Isoheneicosanoyl-CoA; Isotridecanoyl-CoA; LysoPA(i-13:0/0:0); NAD; NADH; PA(i-13:0/i-21:0); PG(16:0/16:0); PGP(i-13:0/i-21:0); Phosphate; Pyrophosphate; Water

Description
Cardiolipin (CL) is an important component of the inner mitochondrial membrane where it constitutes about 20% of the total lipid composition. It is essential for the optimal function of numerous enzymes that are involved in mitochondrial energy metabolism (Wikipedia). Cardiolipin biosynthesis occurs mainly in the mitochondria, but there also exists an alternative synthesis route for CDP-diacylglycerol that takes place in the endoplasmic reticulum. This second route may supplement this pathway. All membrane-localized enzymes are coloured dark green in the image. First, dihydroxyacetone phosphate (or glycerone phosphate) from glycolysis is used by the cytosolic enzyme glycerol-3-phosphate dehydrogenase [NAD(+)] to synthesize sn-glycerol 3-phosphate. Second, the mitochondrial outer membrane enzyme glycerol-3-phosphate acyltransferase esterifies an acyl-group to the sn-1 position of sn-glycerol 3-phosphate to form 1-acyl-sn-glycerol 3-phosphate (lysophosphatidic acid or LPA). Third, the enzyme 1-acyl-sn-glycerol-3-phosphate acyltransferase converts LPA into phosphatidic acid (PA or 1,2-diacyl-sn-glycerol 3-phosphate) by esterifying an acyl-group to the sn-2 position of the glycerol backbone. PA is then transferred to the inner mitochondrial membrane to continue cardiolipin synthesis. Fourth, magnesium-dependent phosphatidate cytidylyltransferase catalyzes the conversion of PA into CDP-diacylglycerol. Fifth, CDP-diacylglycerol--glycerol-3-phosphate 3-phosphatidyltransferase synthesizes phosphatidylglycerophosphate (PGP). Sixth, phosphatidylglycerophosphatase and protein-tyrosine phosphatase dephosphorylates PGP to form phosphatidylglycerol (PG). Last, cardiolipin synthase catalyzes the synthesis of cardiolipin by transferring a phosphatidyl group from a second CDP-diacylglycerol to PG. It requires a divalent metal cation cofactor.

References
PMID 16678169, PMID 21173190, PMID 22409430, PMID 18238778, PMID 24549054, PMID 7772607, PMID 14702039, PMID 17974005